Alanine, aspartate and glutamate metabolism in Methanococcoides burtonii (strain DSM 6242)
Subsystem of Path2Models BMID000000141503, a genome-scale metabolic model of Methanococcoides burtonii (strain DSM 6242). It holds 25 reactions and 42 genes.
The model assigns no subsystems; reactions are grouped by the KEGG pathway of their KEGG reaction, so a group may be only a fragment of its pathway. Arrows are two-way because the pipeline did not curate directions.

reaction | equation | compartment | EC | gene rule | PMID
5-phosphoribosylamine:diphosphate phospho-alpha-D-ribosyltransferase (glutamate-amidating) | H2O + L-glutamine zwitterion + 5-phosphoribosyl diphosphate <-> diphosphate(3-) + 5-phosphonato-D-ribosylaminium(1-) + L-glutamate | intracellular | 2.4.2.14 | purF [Mbur_2179] or MetaCyc_GHBZ_2216_MONOMER | -
hydrogen-carbonate:L-glutamine amido-ligase (ADP-forming, carbamate-phosphorylating) | H2O + 2 ATP + L-glutamine zwitterion + bicarbonate <-> 2 H(+) + carbamoyl phosphate(2-) + 2 ADP + L-glutamate + phosphate | intracellular | 6.3.5.5 | carA [Mbur_0871] or carB [Mbur_0872] or MetaCyc_GHBZ_888_MONOMER or MetaCyc_GHBZ_889_MONOMER | -
carbamoyl-phosphate:L-aspartate carbamoyltransferase | H(+) + N-carbamoyl-L-aspartate(2-) + phosphate <-> carbamoyl phosphate(2-) + L-aspartate(1-) | intracellular | 2.1.3.2 | pyrB [Mbur_0065] or pyrI [Mbur_0066] or MetaCyc_GHBZ_70_MONOMER or MetaCyc_GHBZ_71_MONOMER | -
IMP:L-aspartate ligase (GDP-forming) | H(+) + IMP(2-) + L-aspartate(1-) + GTP <-> 2 H(+) + GDP(2-) + N(6)-(1,2-dicarboxylatoethyl)-AMP(4-) + phosphate | intracellular | 6.3.4.4 | MBUR_RS00605 [Mbur_0119] or MetaCyc_GHBZ_124_MONOMER | -
N6-(1,2-dicarboxyethyl)AMP AMP-lyase (fumarate-forming) | AMP + fumarate(2-) <-> N(6)-(1,2-dicarboxylatoethyl)-AMP(4-) | intracellular | 4.3.2.2 | purB [Mbur_1160] or MetaCyc_GHBZ_1181_MONOMER | -
L-aspartate:L-glutamine amido-ligase (AMP-forming) | H2O + ATP + L-glutamine zwitterion + L-aspartate(1-) <-> H(+) + diphosphate(3-) + AMP + L-asparagine zwitterion + L-glutamate | intracellular | 6.3.5.4 | MBUR_RS02360 [Mbur_0465] or asnB [Mbur_1580] or gltA [Mbur_1328] or MetaCyc_GHBZ_478_MONOMER or MetaCyc_GHBZ_1611_MONOMER | -
L-aspartate:ammonia ligase (AMP-forming) | H(+) + diphosphate(3-) + AMP + L-asparagine zwitterion <-> NH4(+) + ATP + L-aspartate(1-) | intracellular | 6.3.1.1, 6.3.5.4 | MBUR_RS02360 [Mbur_0465] or asnB [Mbur_1580] or MetaCyc_GHBZ_478_MONOMER or MetaCyc_GHBZ_1611_MONOMER | -
L-Aspartate:2-oxoglutarate aminotransferase | oxaloacetate + L-glutamate <-> 2-oxoglutarate + L-aspartate(1-) | intracellular | 2.6.1.1 | MBUR_RS02175 [Mbur_0428] or MBUR_RS09770 [Mbur_1888] or MetaCyc_GHBZ_440_MONOMER or MetaCyc_GHBZ_527_MONOMER | -
L-Glutamate:NADP+ oxidoreductase (transaminating) | H(+) + 2-oxoglutarate + L-glutamine zwitterion + NADPH <-> NADP(+) + 2 L-glutamate | intracellular | 1.4.1.13 | gltA [Mbur_1328] or MBUR_RS02175 [Mbur_0428] or MBUR_RS09770 [Mbur_1888] or MBUR_RS10210 [Mbur_1973] or MBUR_RS02360 [Mbur_0465] or asnB [Mbur_1580] or MetaCyc_GHBZ_97_MONOMER | -
L-glutamate:NAD+ oxidoreductase (transaminating) | H(+) + NADH(2-) + 2-oxoglutarate + L-glutamine zwitterion <-> NAD(+) + 2 L-glutamate | intracellular | 1.4.1.14 | gltA [Mbur_1328] or MBUR_RS02175 [Mbur_0428] or MBUR_RS09770 [Mbur_1888] or MBUR_RS10210 [Mbur_1973] or MBUR_RS02360 [Mbur_0465] or asnB [Mbur_1580] | -
L-glutamate:NAD+ oxidoreductase (deaminating) | H2O + NAD(+) + L-glutamate <-> H(+) + NADH(2-) + NH4(+) + 2-oxoglutarate | intracellular | 1.4.1.2, 1.4.1.3, 1.4.1.4 | MBUR_RS10210 [Mbur_1973] or MBUR_RS02175 [Mbur_0428] or gltA [Mbur_1328] or MBUR_RS09770 [Mbur_1888] | -
L-Glutamate:NADP+ oxidoreductase (deaminating) | H2O + NADP(+) + L-glutamate <-> H(+) + NH4(+) + 2-oxoglutarate + NADPH | intracellular | 1.4.1.13, 1.4.1.2, 1.4.1.3, 1.4.1.4 | MBUR_RS10210 [Mbur_1973] or MBUR_RS02175 [Mbur_0428] or gltA [Mbur_1328] or MBUR_RS09770 [Mbur_1888] or MetaCyc_GHBZ_97_MONOMER or MetaCyc_GHBZ_2009_MONOMER | -
L-Alanine:2-oxoglutarate aminotransferase | pyruvate + L-glutamate <-> 2-oxoglutarate + L-alanine zwitterion | intracellular | 2.6.1.2 | ala [Mbur_1274] or MBUR_RS02175 [Mbur_0428] or MBUR_RS09770 [Mbur_1888] | -
L-Alanine:NAD+ oxidoreductase (deaminating) | H2O + L-alanine zwitterion + NAD(+) <-> H(+) + NADH(2-) + NH4(+) + pyruvate | intracellular | 1.4.1.1 | ala [Mbur_1274] or MetaCyc_GHBZ_1298_MONOMER | -
Succinate-semialdehyde:NAD+ oxidoreductase | 2 H(+) + NADH(2-) + succinate(2-) <-> 4-oxobutanoate + H2O + NAD(+) | intracellular | 1.2.1.16, 1.2.1.24 | MBUR_RS00895 [Mbur_0175] | -
Succinate-semialdehyde:NADP+ oxidoreductase | 2 H(+) + succinate(2-) + NADPH <-> 4-oxobutanoate + H2O + NADP(+) | intracellular | 1.2.1.16, 1.2.1.79 | MBUR_RS00895 [Mbur_0175] or MetaCyc_GHBZ_184_MONOMER | -
L-Glutamate:ammonia ligase (ADP-forming) | H(+) + L-glutamine zwitterion + ADP + phosphate <-> NH4(+) + ATP + L-glutamate | intracellular | 6.3.1.2 | glnA [Mbur_1975] or MetaCyc_GHBZ_2011_MONOMER | -
L-glutamine:D-fructose-6-phosphate isomerase (deaminating) | L-glutamine zwitterion + beta-D-fructofuranose 6-phosphate(2-) <-> 2-ammonio-2-deoxy-D-glucopyranose 6-phosphate(1-) + L-glutamate | intracellular | 2.6.1.16 | glmS [Mbur_2343] or MBUR_RS03185 [Mbur_0627] or MetaCyc_GHBZ_2385_MONOMER | -
L-Glutamine amidohydrolase | H2O + L-glutamine zwitterion <-> NH4(+) + L-glutamate | intracellular | 1.4.1.13, 1.4.7.1, 3.5.1.2, 3.5.1.38, 4.3.3.6, 6.3.5.4, 6.3.5.5 | glnA [Mbur_1975] or MetaCyc_GHBZ_433_MONOMER or MetaCyc_GHBZ_478_MONOMER or MetaCyc_GHBZ_1611_MONOMER or MetaCyc_GHBZ_97_MONOMER or MetaCyc_GHBZ_888_MONOMER or MetaCyc_GHBZ_889_MONOMER | -
L-Asparagine amidohydrolase | NH4(+) + L-aspartate(1-) <-> L-asparagine zwitterion + H2O | intracellular | 3.5.1.1, 3.5.1.38, 3.5.5.4 | MBUR_RS02360 [Mbur_0465] or asnB [Mbur_1580] or MetaCyc_GHBZ_1047_MONOMER | -
L-Alanine:glyoxylate aminotransferase | pyruvate + glycine <-> L-alanine zwitterion + glyoxylate | intracellular | 2.6.1.44 | ala [Mbur_1274] | -
L-alanine:oxaloacetate aminotransferase | pyruvate + L-aspartate(1-) <-> L-alanine zwitterion + oxaloacetate | intracellular | 2.6.1.12 | ala [Mbur_1274] | -
L-Citrulline:L-aspartate ligase (AMP-forming) | H(+) + diphosphate(3-) + AMP + (N(omega)-L-arginino)succinate(1-) <-> L-citrulline zwitterion + ATP + L-aspartate(1-) | intracellular | 6.3.4.5 | MBUR_RS04495 [Mbur_0873] or MetaCyc_GHBZ_890_MONOMER | -
N-Acetyl-L-aspartate amidohydrolase | H2O + N-acetyl-L-aspartate(2-) <-> acetate + L-aspartate(1-) | intracellular | 3.5.1.15 | MetaCyc_GHBZ_702_MONOMER | -
2-(Nomega-L-arginino)succinate arginine-lyase (fumarate-forming) | L-argininium(1+) + fumarate(2-) <-> (N(omega)-L-arginino)succinate(1-) | intracellular | 4.3.2.1 | argH [Mbur_1025] or MetaCyc_GHBZ_1046_MONOMER | -